Phospholipid Biosynthesis CL(10:0/19:1(9Z)/10:0/19:1(9Z)) (SMP0557639)

Organism: Parabacteroides goldsteinii dnLKV18
Category: Metabolite Pathway / Metabolic
Propagated by homology from SMP0001778

Description
Phospholipids are membrane components in E. coli. The major phospholipids of E. coli are phosphatidylethanolamine, phosphatidylglycerol, and cardiolipin. All phospholipids contain sn-glycerol-3-phosphate esterified with fatty acids at the sn-1 and sn-2 positions. The reaction starts from a glycerone phosphate (dihydroxyacetone phosphate) produced in glycolysis. The glycerone phosphate is transformed into an sn-glycerol 3-phosphate (glycerol 3 phosphate) by NADPH-driven glycerol-3-phosphate dehydrogenase. sn-Glycerol 3-phosphate is transformed to a 1-acyl-sn-glycerol 3-phosphate (lysophosphatidic acid). This can be achieved by an sn-glycerol-3-phosphate acyltransferase that interacts either with a long-chain acyl-CoA or with an acyl-[acp]. The 1-acyl-sn-glycerol 3-phosphate is transformed into a 1,2-diacyl-sn-glycerol 3-phosphate (phosphatidic acid) through a 1-acylglycerol-3-phosphate O-acyltransferase. This compound is then converted into a CPD-diacylglycerol through a CTP phosphatidate cytididyltransferase. CPD-diacylglycerol can be transformed either into an L-1-phosphatidylserine or an L-1-phosphatidylglycerol-phosphate through a phosphatidylserine synthase or a phosphatidylglycerophosphate synthase, respectively. The L-1-phosphatidylserine transforms into L-1-phosphatidylethanolamine through a phosphatidylserine decarboxylase. On the other hand, L-1-phosphatidylglycerol-phosphate gets transformed into an L-1-phosphatidyl-glycerol through a phosphatidylglycerophosphatase. These 2 products combine to produce a cardiolipin and an ethanolamine. The L-1 phosphatidyl-glycerol can also interact with cardiolipin synthase resulting in a glycerol and a cardiolipin.